AGORA2 Acinetobacter baumannii WM99c: Transport, periplasmatic (part 2 of 2)
Organism: Acinetobacter baumannii WM99c
305 reactions.

reaction | equation | compartment | EC | gene rule | PMID
GLYPROtex: Glycylproline diffusion extracellular to periplasm | Glycylproline [extracellular space] ⇌ Glycylproline [periplasm] | several | - | - | -
GLYPROabcpp: Glycyl-L-proline transport via ABC system, periplasmatic | ATP [cytosol] + Glycylproline [periplasm] + H2O [cytosol] → ADP [cytosol] + Glycylproline [cytosol] + H+ [cytosol] + phosphate [cytosol] | several | - | - | -
GLYTYRtex: Glycyl-L-tyrosine diffusion extracellular to periplasm | Glycyl-L-tyrosine [extracellular space] ⇌ Glycyl-L-tyrosine [periplasm] | several | - | - | -
GLYTYRabcpp: Glycyl-L-tyrosine transport via ABC system, periplasmatic | ATP [cytosol] + Glycyl-L-tyrosine [periplasm] + H2O [cytosol] → ADP [cytosol] + Glycyl-L-tyrosine [cytosol] + H+ [cytosol] + phosphate [cytosol] | several | - | - | -
GLYtex: Glycine diffusion extracellular to periplasm | Glycine [extracellular space] ⇌ Glycine [periplasm] | several | - | - | -
GLYt2rpp: Glycine Reversible Transport via Proton Symport, periplasmatic | Glycine [periplasm] + H+ [periplasm] ⇌ Glycine [cytosol] + H+ [cytosol] | several | - | - | -
H2Otex: Water diffusion extracellular to periplasm | H2O [extracellular space] ⇌ H2O [periplasm] | several | - | - | -
H2Otpp: H2O Transport via Diffusion, periplasmatic | H2O [periplasm] ⇌ H2O [cytosol] | several | - | - | -
HC00319tex: Malonate diffusion extracellular to periplasm | Malonate [extracellular space] ⇌ Malonate [periplasm] | several | - | - | -
MALNtpp: Transport of malonate [extraorganism-cytosol](secondary symport), periplasmatic | Malonate [periplasm] + Sodium [periplasm] ⇌ Malonate [cytosol] + Sodium [cytosol] | several | - | - | -
HDCAtex: Hexadecanoate (n-C16:0) diffusion extracellular to periplasm | Hexadecanoate (n-C16:0) [extracellular space] ⇌ Hexadecanoate (n-C16:0) [periplasm] | several | - | - | -
HDCAt2pp: Hexadecanoate transport via proton symport, periplasmatic | H+ [periplasm] + Hexadecanoate (n-C16:0) [periplasm] → H+ [cytosol] + Hexadecanoate (n-C16:0) [cytosol] | several | - | - | -
HEXStex: hexanesulfonate diffusion extracellular to periplasm | hexanesulfonate [extracellular space] ⇌ hexanesulfonate [periplasm] | several | - | - | -
HEXSabcpp: hexanesulfonate transport via ABC system, periplasmatic | ATP [cytosol] + H2O [cytosol] + hexanesulfonate [periplasm] → ADP [cytosol] + H+ [cytosol] + hexanesulfonate [cytosol] + phosphate [cytosol] | several | - | - | -
HG2abcpp: Mercury (Hg+2) ABC transporter, periplasmatic | ATP [cytosol] + H2O [cytosol] + Hg2+ [cytosol] → ADP [cytosol] + H+ [cytosol] + Hg2+ [periplasm] + phosphate [cytosol] | several | - | - | -
HG2tex: Hg2+ diffusion extracellular to periplasm | Hg2+ [extracellular space] ⇌ Hg2+ [periplasm] | several | - | - | -
HIS_Ltex: L-histidine diffusion extracellular to periplasm | L-histidine [extracellular space] ⇌ L-histidine [periplasm] | several | - | - | -
HISCAT1pp: Transport of L-Histidine by Y+ Transporter, periplasmatic | L-histidine [cytosol] ⇌ L-histidine [periplasm] | several | - | - | -
HISabcpp: L-histidine transport via ABC system, periplasmatic | ATP [cytosol] + H2O [cytosol] + L-histidine [periplasm] → ADP [cytosol] + H+ [cytosol] + L-histidine [cytosol] + phosphate [cytosol] | several | 3.6.3.21 | - | -
HISt2pp: L histidine transport in via proton symport, periplasmatic | H+ [periplasm] + L-histidine [periplasm] → H+ [cytosol] + L-histidine [cytosol] | several | - | - | -
HXANtex: Hypoxanthine diffusion extracellular to periplasm | Hypoxanthine [extracellular space] ⇌ Hypoxanthine [periplasm] | several | - | - | -
HYXNtpp: Hypoxanthine Transport, periplasmatic | Hypoxanthine [periplasm] ⇌ Hypoxanthine [cytosol] | several | - | - | -
Htex: proton diffusion extracellular to periplasm | H+ [extracellular space] ⇌ H+ [periplasm] | several | - | - | -
ILE_Ltex: L-isoleucine diffusion extracellular to periplasm | L-isoleucine [extracellular space] ⇌ L-isoleucine [periplasm] | several | - | - | -
ILEt2rpp: L-isoleucine reversible transport via proton symport, periplasmatic | H+ [periplasm] + L-isoleucine [periplasm] ⇌ H+ [cytosol] + L-isoleucine [cytosol] | several | - | - | -
ISETACtex: Isethionic acid diffusion extracellular to periplasm | Isethionic acid [extracellular space] ⇌ Isethionic acid [periplasm] | several | - | - | -
ISETACabcpp: isethionate transport via ABC system, periplasmatic | ATP [cytosol] + H2O [cytosol] + Isethionic acid [periplasm] → ADP [cytosol] + H+ [cytosol] + Isethionic acid [cytosol] + phosphate [cytosol] | several | - | - | -
LAC_Dtex: D-lactate diffusion extracellular to periplasm | D-lactate [extracellular space] ⇌ D-lactate [periplasm] | several | - | - | -
D_LACt2pp: D-Lactate Transport via Proton Symport, periplasmatic | H+ [periplasm] + D-lactate [periplasm] ⇌ H+ [cytosol] + D-lactate [cytosol] | several | - | - | -
LAC_Ltex: L-lactate diffusion extracellular to periplasm | L-lactate [extracellular space] ⇌ L-lactate [periplasm] | several | - | - | -
L_LACt2rpp: L-Lactate Reversible Transport via Proton Symport, periplasmatic | H+ [periplasm] + L-lactate [periplasm] ⇌ H+ [cytosol] + L-lactate [cytosol] | several | - | - | -
LCYSTtex: L-cysteate(1-) diffusion extracellular to periplasm | L-cysteate(1-) [extracellular space] ⇌ L-cysteate(1-) [periplasm] | several | - | - | -
LCYSTabcpp: L-cysteate transport via ABC system, periplasmatic | L-cysteate(1-) [periplasm] + ATP [cytosol] + H2O [cytosol] → L-cysteate(1-) [cytosol] + ADP [cytosol] + H+ [cytosol] + phosphate [cytosol] | several | - | - | -
LEU_Ltex: L-leucine diffusion extracellular to periplasm | L-leucine [extracellular space] ⇌ L-leucine [periplasm] | several | - | - | -
LEUt2rpp: L-leucine reversible transport via proton symport, periplasmatic | H+ [periplasm] + L-leucine [periplasm] ⇌ H+ [cytosol] + L-leucine [cytosol] | several | - | - | -
LYS_Ltex: L-lysine diffusion extracellular to periplasm | L-lysine [extracellular space] ⇌ L-lysine [periplasm] | several | - | - | -
LYSt3pp: L-lysine transport out via proton antiport (cytoplasm to extracellular), periplasmatic | H+ [periplasm] + L-lysine [cytosol] → H+ [cytosol] + L-lysine [periplasm] | several | - | - | -
MALTtex: Maltose diffusion extracellular to periplasm | Maltose [extracellular space] ⇌ Maltose [periplasm] | several | - | - | -
MALTptspp: maltose transport via PEP:Pyr PTS, periplasmatic | Maltose [periplasm] + Phosphoenolpyruvate [cytosol] → Maltose 6-phosphate [cytosol] + Pyruvate [cytosol] | several | - | - | -
MAL_Ltex: (S)-malate(2-) diffusion extracellular to periplasm | L-malate [extracellular space] ⇌ L-malate [periplasm] | several | - | - | -
MALt2_2pp: Malate transport via proton symport (2 H), periplasmatic | 2 H+ [periplasm] + L-malate [periplasm] → 2 H+ [cytosol] + L-malate [cytosol] | several | - | - | -
MALt2rpp: L-malate reversible transport via proton symport, periplasmatic | H+ [periplasm] + L-malate [periplasm] ⇌ H+ [cytosol] + L-malate [cytosol] | several | - | - | -
MANtex: D-Mannose diffusion extracellular to periplasm | D-Mannose [extracellular space] ⇌ D-Mannose [periplasm] | several | - | - | -
MANptspp: D-mannose transport via PEP:Pyr PTS, periplasmatic | D-Mannose [periplasm] + Phosphoenolpyruvate [cytosol] → D-Mannose 6-phosphate [cytosol] + Pyruvate [cytosol] | several | - | - | -
MEOHtex: methanol diffusion extracellular to periplasm | methanol [extracellular space] ⇌ methanol [periplasm] | several | - | - | -
MEOHt2pp: Methanol Diffusion, periplasmatic | methanol [periplasm] ⇌ methanol [cytosol] | several | - | - | -
METALAtex: L-methionyl-L-alanine diffusion extracellular to periplasm | L-methionyl-L-alanine [extracellular space] ⇌ L-methionyl-L-alanine [periplasm] | several | - | - | -
METALAabcpp: L-methionyl-L-alanine transport via ABC system, periplasmatic | ATP [cytosol] + H2O [cytosol] + L-methionyl-L-alanine [periplasm] → ADP [cytosol] + H+ [cytosol] + L-methionyl-L-alanine [cytosol] + phosphate [cytosol] | several | - | - | -
METSOX_R_Ltex: L-methionine-R-sulfoxide diffusion extracellular to periplasm | L-methionine-R-sulfoxide [extracellular space] ⇌ L-methionine-R-sulfoxide [periplasm] | several | - | - | -
METSOX2abcpp: L-methionine R-oxide transport via ABC system, periplasmatic | ATP [cytosol] + H2O [cytosol] + L-methionine-R-sulfoxide [periplasm] → ADP [cytosol] + H+ [cytosol] + L-methionine-R-sulfoxide [cytosol] + phosphate [cytosol] | several | - | - | -
METSOX_S_Ltex: L-Methionine Sulfoxide diffusion extracellular to periplasm | L-Methionine Sulfoxide [extracellular space] ⇌ L-Methionine Sulfoxide [periplasm] | several | - | - | -
METSOX1abcpp: L-methionine S-oxide transport via ABC system, periplasmatic | ATP [cytosol] + H2O [cytosol] + L-Methionine Sulfoxide [periplasm] → ADP [cytosol] + H+ [cytosol] + L-Methionine Sulfoxide [cytosol] + phosphate [cytosol] | several | - | - | -
MET_Dtex: D-Methionine diffusion extracellular to periplasm | D-Methionine [extracellular space] ⇌ D-Methionine [periplasm] | several | - | - | -
METDabcpp: D-methionine transport via ABC system, periplasmatic | ATP [cytosol] + H2O [cytosol] + D-Methionine [periplasm] → ADP [cytosol] + H+ [cytosol] + D-Methionine [cytosol] + phosphate [cytosol] | several | - | - | -
MET_Ltex: L-methionine diffusion extracellular to periplasm | L-methionine [extracellular space] ⇌ L-methionine [periplasm] | several | - | - | -
METabcpp: L-methionine transport via ABC system, periplasmatic | ATP [cytosol] + H2O [cytosol] + L-methionine [periplasm] → ADP [cytosol] + H+ [cytosol] + L-methionine [cytosol] + phosphate [cytosol] | several | - | - | -
MG2tex: magnesium diffusion extracellular to periplasm | magnesium [extracellular space] ⇌ magnesium [periplasm] | several | - | - | -
MG2abcpp: magnesium transport via ABC system, periplasmatic | ATP [cytosol] + H2O [cytosol] + magnesium [periplasm] → ADP [cytosol] + H+ [cytosol] + magnesium [cytosol] + phosphate [cytosol] | several | - | - | -
MGt5pp: magnesium transport in/out via permease (no H+), periplasmatic | magnesium [cytosol] ⇌ magnesium [periplasm] | several | - | - | -
MK8tpp: Menaquinone Secretion/ Uptake (Menaquinone 8), periplasmatic | Menaquinone 8 [cytosol] ⇌ Menaquinone 8 [periplasm] | several | - | - | -
MQN8tex: Menaquinone 8 diffusion extracellular to periplasm | Menaquinone 8 [extracellular space] ⇌ Menaquinone 8 [periplasm] | several | - | - | -
MN2tex: Mn2+ diffusion extracellular to periplasm | Mn2+ [extracellular space] ⇌ Mn2+ [periplasm] | several | - | - | -
MNt2pp: manganese transport in via proton symport, periplasmatic | H+ [periplasm] + Mn2+ [periplasm] → H+ [cytosol] + Mn2+ [cytosol] | several | - | - | -
MNLtex: D-Mannitol diffusion extracellular to periplasm | D-Mannitol [extracellular space] ⇌ D-Mannitol [periplasm] | several | - | - | -
MNLptspp: mannitol transport via PEP:Pyr PTS, periplasmatic | D-Mannitol [periplasm] + Phosphoenolpyruvate [cytosol] → D-Mannitol 1-phosphate [cytosol] + Pyruvate [cytosol] | several | - | - | -
MOPStex: 3-(n-Morpholino)Propanesulfonic Acid diffusion extracellular to periplasm | 3-(n-Morpholino)Propanesulfonic Acid [extracellular space] ⇌ 3-(n-Morpholino)Propanesulfonic Acid [periplasm] | several | - | - | -
MOPSabcpp: MOPS transport via ABC system, periplasmatic | ATP [cytosol] + H2O [cytosol] + 3-(n-Morpholino)Propanesulfonic Acid [periplasm] → ADP [cytosol] + H+ [cytosol] + 3-(n-Morpholino)Propanesulfonic Acid [cytosol] + phosphate [cytosol] | several | - | - | -
MSO3tex: methanesulfonate diffusion extracellular to periplasm | methanesulfonate [extracellular space] ⇌ methanesulfonate [periplasm] | several | - | - | -
MSO3abcpp: methanesulfonate transport via ABC system (periplasm), periplasmatic | ATP [cytosol] + H2O [cytosol] + methanesulfonate [periplasm] → ADP [cytosol] + H+ [cytosol] + methanesulfonate [cytosol] + phosphate [cytosol] | several | - | - | -
NA1tex: Sodium diffusion extracellular to periplasm | Sodium [extracellular space] ⇌ Sodium [periplasm] | several | - | - | -
NACtex: Nicotinate diffusion extracellular to periplasm | Nicotinate [extracellular space] ⇌ Nicotinate [periplasm] | several | - | - | -
NACUPpp: Uptake of Nicotinic Acid , periplasmatic | Nicotinate [periplasm] → Nicotinate [cytosol] | several | - | - | -
NCHLPHNCLtex: Nitrosochloramphenicol diffusion extracellular to periplasm | Nitrosochloramphenicol [extracellular space] ⇌ Nitrosochloramphenicol [periplasm] | several | - | - | -
tNCAPpp: Nitrosochloramphenicol transport, reversible, hypothetical reaction, periplasmatic | Nitrosochloramphenicol [periplasm] ⇌ Nitrosochloramphenicol [cytosol] | several | - | - | -
NH4tbpp: Transport of Ammonium ion, periplasmatic | Ammonium [periplasm] ⇌ Ammonium [cytosol] | several | - | - | -
NH4tex: Ammonium diffusion extracellular to periplasm | Ammonium [extracellular space] ⇌ Ammonium [periplasm] | several | - | - | -
NO2tex: Nitrite diffusion extracellular to periplasm | Nitrite [extracellular space] ⇌ Nitrite [periplasm] | several | - | - | -
NO3tex: Nitrate diffusion extracellular to periplasm | Nitrate [extracellular space] ⇌ Nitrate [periplasm] | several | - | - | -
NO3abcpp: nitrate transport via ABC system, periplasmatic | ATP [cytosol] + H2O [cytosol] + Nitrate [periplasm] → ADP [cytosol] + H+ [cytosol] + Nitrate [cytosol] + phosphate [cytosol] | several | 3.6.3.26 | - | -
NO3t2pp: nitrate transport in via proton symport, periplasmatic | H+ [periplasm] + Nitrate [periplasm] → H+ [cytosol] + Nitrate [cytosol] | several | - | - | -
NZPtex: Nitrazepam, Benzalin, Neozepam diffusion extracellular to periplasm | Nitrazepam, Benzalin, Neozepam [extracellular space] ⇌ Nitrazepam, Benzalin, Neozepam [periplasm] | several | - | - | -
tNZPpp: Nitrazepam transport, reversible, hypothetical reaction, periplasmatic | Nitrazepam, Benzalin, Neozepam [periplasm] ⇌ Nitrazepam, Benzalin, Neozepam [cytosol] | several | - | - | -
O2t5ipp: O2 transport in via diffusion, periplasmatic | O2 [periplasm] → O2 [cytosol] | several | - | - | -
O2tex: O2 diffusion extracellular to periplasm | O2 [extracellular space] ⇌ O2 [periplasm] | several | - | - | -
OCDCAtex: octadecanoate (n-C18:0) diffusion extracellular to periplasm | octadecanoate (n-C18:0) [extracellular space] ⇌ octadecanoate (n-C18:0) [periplasm] | several | - | - | -
OCDCAt2pp: Octadecanoate transport via proton symport, periplasmatic | H+ [periplasm] + octadecanoate (n-C18:0) [periplasm] → H+ [cytosol] + octadecanoate (n-C18:0) [cytosol] | several | - | - | -
OXAtepp: Oxalate secretion by diffusion, periplasmatic | oxalate(2-) [cytosol] → oxalate(2-) [periplasm] | several | - | - | -
OXAtex: oxalate(2-) diffusion extracellular to periplasm | oxalate(2-) [extracellular space] ⇌ oxalate(2-) [periplasm] | several | - | - | -
PACtex: phenylacetate diffusion extracellular to periplasm | phenylacetate [extracellular space] ⇌ phenylacetate [periplasm] | several | - | - | -
PACt2rpp: phenylacetate transport in via proton symporter, periplasmatic | H+ [periplasm] + phenylacetate [periplasm] ⇌ H+ [cytosol] + phenylacetate [cytosol] | several | - | - | -
PBtex: Lead diffusion extracellular to periplasm | Lead [extracellular space] ⇌ Lead [periplasm] | several | - | - | -
PBtpp: Lead (Pb+2) ABC transporter, periplasmatic | ATP [cytosol] + H2O [cytosol] + Lead [cytosol] → ADP [cytosol] + H+ [cytosol] + Lead [periplasm] + phosphate [cytosol] | several | - | - | -
PHEMEtex: Protoheme diffusion extracellular to periplasm | Protoheme [extracellular space] ⇌ Protoheme [periplasm] | several | - | - | -
HEMEtipp: Heme transport via ABC system, periplasmatic | ATP [cytosol] + H2O [cytosol] + Protoheme [periplasm] → ADP [cytosol] + H+ [cytosol] + Protoheme [cytosol] + phosphate [cytosol] | several | - | - | -
PHE_Ltex: L-phenylalanine diffusion extracellular to periplasm | L-phenylalanine [extracellular space] ⇌ L-phenylalanine [periplasm] | several | - | - | -
PHEt2pp: L-phenylalanine transport via proton symport, periplasmatic | H+ [periplasm] + L-phenylalanine [periplasm] → H+ [cytosol] + L-phenylalanine [cytosol] | several | - | - | -
PHEtecpp: Transport of L-Phenylalanine  via Diffusion, periplasmatic | L-phenylalanine [periplasm] ⇌ L-phenylalanine [cytosol] | several | - | - | -
PHPYRtex: keto-phenylpyruvate diffusion extracellular to periplasm | keto-phenylpyruvate [extracellular space] ⇌ keto-phenylpyruvate [periplasm] | several | - | - | -
PHPYRt2rpp: Phenylpyruvate transport in via proton symport reversible, periplasmatic | H+ [periplasm] + keto-phenylpyruvate [periplasm] ⇌ H+ [cytosol] + keto-phenylpyruvate [cytosol] | several | - | - | -
PIMEtex: Pimelate diffusion extracellular to periplasm | Pimelate [extracellular space] ⇌ Pimelate [periplasm] | several | - | - | -
PIMEtrpp: pimelate transport via diffusion, reversible, periplasmatic | Pimelate [periplasm] ⇌ Pimelate [cytosol] | several | - | - | -
PIabcpp: phosphate transport via ABC system, periplasmatic | ATP [cytosol] + H2O [cytosol] + phosphate [periplasm] → ADP [cytosol] + H+ [cytosol] + 2 phosphate [cytosol] | several | - | - | -
PIt6bipp: PIt6b irreversible, periplasmatic | H+ [periplasm] + phosphate [periplasm] → H+ [cytosol] + phosphate [cytosol] | several | - | - | -
PIt7irpp: PIt7ir, periplasmatic | 3 Sodium [periplasm] + phosphate [periplasm] → 3 Sodium [cytosol] + phosphate [cytosol] | several | - | - | -
PItex: hydrogenphosphate diffusion extracellular to periplasm | phosphate [extracellular space] ⇌ phosphate [periplasm] | several | - | - | -
PNTO_Rtex: (R)-Pantothenate diffusion extracellular to periplasm | (R)-Pantothenate [extracellular space] ⇌ (R)-Pantothenate [periplasm] | several | - | - | -
PNTOt4pp: Pantothenate sodium symporter, periplasmatic | Sodium [periplasm] + (R)-Pantothenate [periplasm] → Sodium [cytosol] + (R)-Pantothenate [cytosol] | several | - | - | -
PPIt2epp: Diphosphate export via proton symport, periplasmatic | H+ [cytosol] + Diphosphate [cytosol] → H+ [periplasm] + Diphosphate [periplasm] | several | - | - | -
PPItex: Diphosphate diffusion extracellular to periplasm | Diphosphate [extracellular space] ⇌ Diphosphate [periplasm] | several | - | - | -
PRO_Ltex: L-proline diffusion extracellular to periplasm | L-proline [extracellular space] ⇌ L-proline [periplasm] | several | - | - | -
PROPAT4tepp: Transport of Proline via Pat4, periplasmatic | L-proline [periplasm] ⇌ L-proline [cytosol] | several | - | - | -
PROabcpp: L-proline transport via ABC system, periplasmatic | ATP [cytosol] + H2O [cytosol] + L-proline [periplasm] → ADP [cytosol] + H+ [cytosol] + phosphate [cytosol] + L-proline [cytosol] | several | - | - | -
PROt2pp: L proline transport in via proton symport, periplasmatic | H+ [periplasm] + L-proline [periplasm] → H+ [cytosol] + L-proline [cytosol] | several | - | - | -
PROt4pp: Na+/Proline-L Symporter, periplasmatic | Sodium [periplasm] + L-proline [periplasm] → Sodium [cytosol] + L-proline [cytosol] | several | - | - | -
RIBFLVtex: Riboflavin diffusion extracellular to periplasm | Riboflavin [extracellular space] ⇌ Riboflavin [periplasm] | several | - | - | -
RIBFLVt2rpp: riboflavin transport in via proton symport reversible, periplasmatic | H+ [periplasm] + Riboflavin [periplasm] ⇌ H+ [cytosol] + Riboflavin [cytosol] | several | - | - | -
SALCNtex: Salicin diffusion extracellular to periplasm | Salicin [extracellular space] ⇌ Salicin [periplasm] | several | - | - | -
SALCptspp: salicin transport via PEP:Pyr PTS, periplasmatic | Phosphoenolpyruvate [cytosol] + Salicin [periplasm] → Pyruvate [cytosol] + Salicin 6-phosphate [cytosol] | several | - | - | -
SBT_Dtex: D-glucitol diffusion extracellular to periplasm | D-glucitol [extracellular space] ⇌ D-glucitol [periplasm] | several | - | - | -
SBTptspp: D sorbitol transport via PEPPyr PTS, periplasmatic | Phosphoenolpyruvate [cytosol] + D-glucitol [periplasm] → Pyruvate [cytosol] + D-Sorbitol 6-phosphate [cytosol] | several | - | - | -
SER_Dtex: D-serine diffusion extracellular to periplasm | D-serine [extracellular space] ⇌ D-serine [periplasm] | several | - | - | -
DSERt2rpp: d_Serine transport via proton symport, periplasmatic | H+ [periplasm] + D-serine [periplasm] ⇌ H+ [cytosol] + D-serine [cytosol] | several | - | - | -
SER_Ltex: L-serine diffusion extracellular to periplasm | L-serine [extracellular space] ⇌ L-serine [periplasm] | several | - | - | -
SERt2rpp: L-serine reversible transport via proton symport, periplasmatic | H+ [periplasm] + L-serine [periplasm] ⇌ H+ [cytosol] + L-serine [cytosol] | several | - | - | -
SO4tex: sulfate diffusion extracellular to periplasm | sulfate [extracellular space] ⇌ sulfate [periplasm] | several | - | - | -
SO4t2pp: sulfate transport in via proton symport, periplasmatic | H+ [periplasm] + sulfate [periplasm] ⇌ H+ [cytosol] + sulfate [cytosol] | several | - | - | -
SULabcpp: sulfate transport via ABC system, periplasmatic | ATP [cytosol] + H2O [cytosol] + sulfate [periplasm] → ADP [cytosol] + H+ [cytosol] + phosphate [cytosol] + sulfate [cytosol] | several | 3.6.3.25 | - | -
SPMDtex: Spermidine diffusion extracellular to periplasm | Spermidine [extracellular space] ⇌ Spermidine [periplasm] | several | - | - | -
SPMDabcpp: spermidine transport via ABC system, periplasmatic | ATP [cytosol] + H2O [cytosol] + Spermidine [periplasm] → ADP [cytosol] + H+ [cytosol] + phosphate [cytosol] + Spermidine [cytosol] | several | 3.6.3.31 | - | -
SUCCtex: Succinate diffusion extracellular to periplasm | Succinate [extracellular space] ⇌ Succinate [periplasm] | several | - | - | -
SUCCt2_2pp: succinate transport via proton symport (2 H), periplasmatic | 2 H+ [periplasm] + Succinate [periplasm] → 2 H+ [cytosol] + Succinate [cytosol] | several | - | - | -
SUCCtpp: Succinate transport via diffusion, periplasmatic | Succinate [cytosol] ⇌ Succinate [periplasm] | several | - | - | -
SUCRtex: Sucrose diffusion extracellular to periplasm | Sucrose [extracellular space] ⇌ Sucrose [periplasm] | several | - | - | -
SUCptspp: sucrose transport via PEP:Pyr PTS, periplasmatic | Phosphoenolpyruvate [cytosol] + Sucrose [periplasm] → Pyruvate [cytosol] + Sucrose 6-phosphate [cytosol] | several | - | - | -
SULFACtex: sulfoacetate diffusion extracellular to periplasm | sulfoacetate [extracellular space] ⇌ sulfoacetate [periplasm] | several | - | - | -
SULFACabcpp: sulfoacetate transport via ABC system, periplasmatic | ATP [cytosol] + H2O [cytosol] + sulfoacetate [periplasm] → ADP [cytosol] + H+ [cytosol] + phosphate [cytosol] + sulfoacetate [cytosol] | several | - | - | -
TAURtex: Taurine diffusion extracellular to periplasm | Taurine [extracellular space] ⇌ Taurine [periplasm] | several | - | - | -
TAURabcpp: taurine transport via ABC system, periplasmatic | ATP [cytosol] + H2O [cytosol] + Taurine [periplasm] → ADP [cytosol] + H+ [cytosol] + phosphate [cytosol] + Taurine [cytosol] | several | 3.6.3.36 | - | -
THMtex: Thiamin diffusion extracellular to periplasm | Thiamin [extracellular space] ⇌ Thiamin [periplasm] | several | - | - | -
THMt3pp: Thiamine Transport in via Proton Antiport, periplasmatic | H+ [cytosol] + Thiamin [periplasm] ⇌ H+ [periplasm] + Thiamin [cytosol] | several | - | - | -
TREtex: Trehalose diffusion extracellular to periplasm | Trehalose [extracellular space] ⇌ Trehalose [periplasm] | several | - | - | -
TREptspp: trehalose transport via PEP:Pyr PTS, periplasmatic | Phosphoenolpyruvate [cytosol] + Trehalose [periplasm] → Pyruvate [cytosol] + alpha,alpha-Trehalose 6-phosphate [cytosol] | several | 2.7.1.69 | - | -
TRP_Ltex: L-tryptophan diffusion extracellular to periplasm | L-tryptophan [extracellular space] ⇌ L-tryptophan [periplasm] | several | - | - | -
TRPt2rpp: L-tryptophan reversible transport via proton symport, periplasmatic | H+ [periplasm] + L-tryptophan [periplasm] ⇌ H+ [cytosol] + L-tryptophan [cytosol] | several | - | - | -
TSULtex: thiosulfate(2-) diffusion extracellular to periplasm | thiosulfate(2-) [extracellular space] ⇌ thiosulfate(2-) [periplasm] | several | - | - | -
TSULabcpp: thiosulfate transport via ABC system, periplasmatic | ATP [cytosol] + H2O [cytosol] + thiosulfate(2-) [periplasm] → ADP [cytosol] + H+ [cytosol] + phosphate [cytosol] + thiosulfate(2-) [cytosol] | several | 3.6.3.25 | - | -
TTDCAtex: tetradecanoate (n-C14:0) diffusion extracellular to periplasm | tetradecanoate (n-C14:0) [extracellular space] ⇌ tetradecanoate (n-C14:0) [periplasm] | several | - | - | -
TTDCAt2pp: Tetradecanoate transport via proton symport, periplasmatic | H+ [periplasm] + tetradecanoate (n-C14:0) [periplasm] → H+ [cytosol] + tetradecanoate (n-C14:0) [cytosol] | several | - | - | -
TYR_Ltex: L-tyrosine diffusion extracellular to periplasm | L-tyrosine [extracellular space] ⇌ L-tyrosine [periplasm] | several | - | - | -
TYRt2rpp: L-tyrosine reversible transport via proton symport, periplasmatic | H+ [periplasm] + L-tyrosine [periplasm] ⇌ H+ [cytosol] + L-tyrosine [cytosol] | several | - | - | -
URAtex: uracil diffusion extracellular to periplasm | uracil [extracellular space] ⇌ uracil [periplasm] | several | - | - | -
URAt2pp: uracil transport in via proton symport, periplasmatic | H+ [periplasm] + uracil [periplasm] → H+ [cytosol] + uracil [cytosol] | several | - | - | -
VAL_Ltex: L-valine diffusion extracellular to periplasm | L-valine [extracellular space] ⇌ L-valine [periplasm] | several | - | - | -
VALt2rpp: L-valine reversible transport via proton symport, periplasmatic | H+ [periplasm] + L-valine [periplasm] ⇌ H+ [cytosol] + L-valine [cytosol] | several | - | - | -
XANtex: Xanthine diffusion extracellular to periplasm | Xanthine [extracellular space] ⇌ Xanthine [periplasm] | several | - | - | -
XANt2pp: xanthine transport in via proton symport, periplasmatic | H+ [periplasm] + Xanthine [periplasm] → H+ [cytosol] + Xanthine [cytosol] | several | - | - | -